Cardiolipin Biosynthesis CL(i-12:0/a-15:0/i-21:0/i-19:0)[rac] (SMP0363349)

Organism: Homo sapiens
Category: Metabolite Pathway / Metabolic

Summary:
Cardiolipin (CL) is an important component of the inner mitochondrial membrane where it constitutes about 20% of the total lipid composition. It is essential for the optimal function of numerous enzymes that are involved in mitochondrial energy metabolism (Wikipedia). Cardiolipin biosynthesis occurs mainly in the mitochondria, but there also exists an alternative synthesis route for CDP-diacylglycerol that takes place in the endoplasmic reticulum. This second route may supplement this pathway. All membrane-localized enzymes are coloured dark green in the image. First, dihydroxyacetone phosphate (or glycerone phosphate) from glycolysis is used by the cytosolic enzyme glycerol-3-phosphate dehydrogenase [NAD(+)] to synthesize sn-glycerol 3-phosphate. Second, the mitochondrial outer membrane enzyme glycerol-3-phosphate acyltransferase esterifies an acyl-group to the sn-1 position of sn-glycerol 3-phosphate to form 1-acyl-sn-glycerol 3-phosphate (lysophosphatidic acid or LPA). Third, the enzyme 1-acyl-sn-glycerol-3-phosphate acyltransferase converts LPA into phosphatidic acid (PA or 1,2-diacyl-sn-glycerol 3-phosphate) by esterifying an acyl-group to the sn-2 position of the glycerol backbone. PA is then transferred to the inner mitochondrial membrane to continue cardiolipin synthesis. Fourth, magnesium-dependent phosphatidate cytidylyltransferase catalyzes the conversion of PA into CDP-diacylglycerol. Fifth, CDP-diacylglycerol--glycerol-3-phosphate 3-phosphatidyltransferase synthesizes phosphatidylglycerophosphate (PGP). Sixth, phosphatidylglycerophosphatase and protein-tyrosine phosphatase dephosphorylates PGP to form phosphatidylglycerol (PG). Last, cardiolipin synthase catalyzes the synthesis of cardiolipin by transferring a phosphatidyl group from a second CDP-diacylglycerol to PG. It requires a divalent metal cation cofactor.

Reactions among these elements:
1. Dihydroxyacetone phosphate + NADH => Glycerol 3-phosphate + NAD; enzyme: Glycerol-3-phosphate dehydrogenase [NAD(+)], cytoplasmic (GPD1)
2. Isododecanoyl-CoA + Glycerol 3-phosphate => Coenzyme A + LysoPA(i-12:0/0:0); enzyme: Glycerol-3-phosphate acyltransferase (GPAM)
3. LysoPA(i-12:0/0:0) + Anteisopentadecanoyl-CoA => PA(i-12:0/a-15:0) + Coenzyme A; enzyme: 1-Acyl-sn-glycerol-3-phosphate acyltransferase epsilon (AGPAT5)
4. Cytidine triphosphate + PA(i-12:0/a-15:0) => Pyrophosphate + CDP-DG(i-12:0/a-15:0); enzyme: Phosphatidate cytidylyltransferase 2 (CDS2)
5. CDP-DG(i-12:0/a-15:0) + Glycerol 3-phosphate => PGP(i-12:0/a-15:0) + Cytidine monophosphate; enzyme: CDP-diacylglycerol--glycerol-3-phosphate 3-phosphatidyltransferase, mitochondrial (PGS1)

Proteins:
Glycerol-3-phosphate dehydrogenase [NAD(+)], cytoplasmic (GPD1, P21695); 1-Acyl-sn-glycerol-3-phosphate acyltransferase epsilon (AGPAT5, Q9NUQ2); Phosphatidate cytidylyltransferase 2 (CDS2, O95674); CDP-diacylglycerol--glycerol-3-phosphate 3-phosphatidyltransferase, mitochondrial (PGS1, Q32NB8); Phosphatidylglycerophosphatase and protein-tyrosine phosphatase 1 (PTPMT1, Q8WUK0); Cardiolipin synthase (CRLS1, Q9UJA2); Glycerol-3-phosphate acyltransferase

Genes in the diagram:
GPAM

Metabolites:
Anteisopentadecanoyl-CoA; CDP-DG(i-12:0/a-15:0); CDP-DG(i-21:0/i-19:0); Coenzyme A; Cytidine monophosphate; Cytidine triphosphate; Dihydroxyacetone phosphate; Glycerol 3-phosphate; Hydrogen Ion; Isododecanoyl-CoA; LysoPA(i-12:0/0:0); NAD; NADH; PA(i-12:0/a-15:0); PG(16:0/16:0); PGP(i-12:0/a-15:0); Phosphate; Pyrophosphate; Water

References:
PMID 16678169, PMID 21173190, PMID 22409430, PMID 18238778, PMID 16460752, PMID 24549054, PMID 7772607, PMID 14702039, PMID 17974005